Mycolic acid biosynthesis - Bacillus thuringiensis HD1011
KEGG pathway btw00074
Organism: Bacillus thuringiensis HD1011 (Prokaryotes > Bacteria > Bacilli > Bacillus)
The steps and any description are KEGG's general ones. This genome's genes are matched to them by orthology.
Class: Metabolism > Lipid metabolism

[Reactions]
* Malonyl-CoA + Acyl-carrier protein => Malonyl-[acyl-carrier protein]. Malonyl-CoA + Acyl-carrier protein <=> CoA + Malonyl-[acyl-carrier protein] (R01626, EC 2.3.1.39). Catalysed by [acyl-carrier-protein] S-malonyltransferase: fabD (BF38_5021).
* Apo-[acyl-carrier protein] => Acyl-carrier protein. CoA + Apo-[acyl-carrier protein] <=> Adenosine 3',5'-bisphosphate + Acyl-carrier protein (R01625, EC 2.7.8.7). Catalysed by holo-[acyl-carrier protein] synthase: acpS (BF38_1498).

[Other genes on the map]
* acpP (BF38_5019): acyl carrier protein [K02078]
